Reactions with no subsystem in an organism or community that the file does not name (part 5 of 5)
Subsystem of model_updatedBiggDatabase (BioSystemsUM/bit-analysis), a genome-scale metabolic model of an organism or community that the file does not name. It holds 730 reactions and 341 genes.

reaction | equation | compartment | EC | gene rule | PMID
atp c+rib D c→adp c+h c+r5p c | rib D c D-Ribose + atp c ATP C10H12N5O13P3 -> r5p c Alpha-D-Ribose 5-phosphate + adp c ADP C10H12N5O10P2 + h c H+ | cytosol | 2.7.1.15 | WP_004089149 | -
h2o c+xtp c→h c+ppi c+xmp c | xtp c XTP + h2o c H2O H2O -> h c H+ + ppi c Diphosphate + xmp c Xanthosine 5'-phosphate | cytosol | 3.6.1.66 | WP_014607501 | -
5mdr1p c⇌5mdru1p c | 5mdr1p c 5-Methylthio-5-deoxy-D-ribose 1-phosphate <-> 5mdru1p c 5-Methylthio-5-deoxy-D-ribulose 1-phosphate | cytosol | 5.3.1.23 | WP_004089732 | -
5mdru1p c→h2o c+dkmpp c | 5mdru1p c 5-Methylthio-5-deoxy-D-ribulose 1-phosphate -> dkmpp c 2,3-diketo-5-methylthio-1-phosphopentane + h2o c H2O H2O | cytosol | 4.2.1.109 | WP_004572907 | -
dkmpp c⇌hkmpp c | dkmpp c 2,3-diketo-5-methylthio-1-phosphopentane <-> hkmpp c 2-Hydroxy-3-keto-5-methylthiopentenyl-1-phosphate | cytosol | 3.1.3.77, 5.3.2.5 | - | -
h2o c+o2 c+dkmpp c→for c+2.0h c+pi c+2kmb c | dkmpp c 2,3-diketo-5-methylthio-1-phosphopentane + h2o c H2O H2O + o2 c O2 O2 -> pi c Phosphate + for c Formate + 2 h c H+ + 2kmb c 2-keto-4-methylthiobutyrate | cytosol | - | - | -
Lcyst c→co2 c+taur c | Lcyst c L-Cysteate -> co2 c CO2 CO2 + taur c Taurine C2H7NO3S | cytosol | 4.1.1.15, 4.1.1.29 | - | -
h2o c+pyam5p c→pi c+pydam c | pyam5p c Pyridoxamine 5'-phosphate + h2o c H2O H2O -> pi c Phosphate + pydam c Pyridoxamine | cytosol | 3.1.3.74 | - | -
h2o p+udcpdp p→h p+pi p+udcpp p | udcpdp p Undecaprenyl diphosphate + h2o p H2O H2O -> h p H+ + udcpp p Undecaprenyl phosphate + pi p Phosphate | periplasm | - | WP_004090354 | -
arg L p+h p→agm p+co2 p | h p H+ + arg L p L-Arginine -> agm p Agmatine + co2 p CO2 CO2 | periplasm | 4.1.1.19 | WP_004086027 | -
dhpmp c+h2o c→dhnpt c+pi c | h2o c H2O H2O + dhpmp c Dihydroneopterin monophosphate -> pi c Phosphate + dhnpt c Dihydroneopterin | cytosol | - | - | -
dhnpt c→6hmhpt c+gcald c | dhnpt c Dihydroneopterin -> gcald c Glycolaldehyde + 6hmhpt c 6-hydroxymethyl dihydropterin | cytosol | 4.1.2.25 | WP_004085458 | -
6hmhpt c+atp c→6hmhptpp c+amp c+h c | 6hmhpt c 6-hydroxymethyl dihydropterin + atp c ATP C10H12N5O13P3 -> 6hmhptpp c 6-hydroxymethyl-dihydropterin pyrophosphate + amp c AMP C10H12N5O7P + h c H+ | cytosol | 2.7.6.3 | WP_004088581 | -
4abz c+6hmhptpp c→dhpt c+ppi c | 6hmhptpp c 6-hydroxymethyl-dihydropterin pyrophosphate + 4abz c 4-Aminobenzoate -> dhpt c Dihydropteroate + ppi c Diphosphate | cytosol | 2.5.1.15 | WP_012382549 | -
gtp c+h2o c→ahdt c+for c+h c | h2o c H2O H2O + gtp c GTP C10H12N5O14P3 -> for c Formate + h c H+ + ahdt c 2-Amino-4-hydroxy-6-(erythro-1,2,3-trihydroxypropyl)dihydropteridine triphosphate | cytosol | 3.5.4.16 | WP_004090711 | -
ahdt c+2.0h2o c→dhnpt c+h c+pi c+ppi c | ahdt c 2-Amino-4-hydroxy-6-(erythro-1,2,3-trihydroxypropyl)dihydropteridine triphosphate + 2 h2o c H2O H2O -> pi c Phosphate + h c H+ + dhnpt c Dihydroneopterin + ppi c Diphosphate | cytosol | - | - | -
atp c+h2o c→adp c+h c+pi c | atp c ATP C10H12N5O13P3 + h2o c H2O H2O -> pi c Phosphate + adp c ADP C10H12N5O10P2 + h c H+ | cytosol | 3.6.3.50, 3.6.3.51, 3.6.3.53, 3.6.3.54, 3.6.3.52, 3.6.1.15, 3.6.3.9, 3.6.3.8, 3.6.3.6, 3.6.3.7, 3.6.3.1, 3.6.3.5, 3.6.3.3, 3.6.3.4, 3.6.3.2, 3.6.3.10, 3.6.3.11, 3.6.3.12, 3.6.3.14, 3.6.3.15, 3.6.3.16, 3.6.3.17, 3.6.3.18, 3.6.3.19, 3.6.4.8, 3.6.4.7, 3.6.4.6, 3.6.4.5, 3.6.4.9, 3.6.3.20, 3.6.4.4, 3.6.3.21, 3.6.4.3, 3.6.3.22, 3.6.4.2, 3.6.4.1, 3.6.3.23, 3.6.3.24, 3.6.3.25, 3.6.3.26, 3.6.3.27, 3.6.3.28, 3.6.3.29, 3.6.3.31, 3.6.3.30, 3.6.3.32, 3.6.3.34, 3.6.3.33, 3.6.3.35, 3.6.3.36, 3.6.3.37, 3.6.3.38, 3.6.3.39, 3.6.1.8, 3.6.1.3, 3.6.3.40, 3.6.3.41, 3.6.4.10, 3.6.3.42, 3.6.3.43, 3.6.4.11, 3.6.1.5, 3.6.3.44, 3.6.4.12, 3.6.4.13, 3.6.3.46, 3.6.3.47, 3.6.3.48, 3.6.3.49 | - | -
anhgm c+h2o c→acgam c+anhm c | h2o c H2O H2O + anhgm c N-Acetyl-D-glucosamine(anhydrous)N-Acetylmuramic acid -> anhm c 1,6-anhydrous-N-Acetylmuramate + acgam c N-Acetyl-D-glucosamine | cytosol | - | WP_004088857 | -
anhm c+atp c+h2o c→acmum6p c+adp c+h c | anhm c 1,6-anhydrous-N-Acetylmuramate + atp c ATP C10H12N5O13P3 + h2o c H2O H2O -> adp c ADP C10H12N5O10P2 + h c H+ + acmum6p c N-acetylmuramate 6-phosphate | cytosol | - | WP_011097864 | -
h2o p+lcts p→gal p+glc D p | lcts p Lactose C12H22O11 + h2o p H2O H2O -> gal p D-Galactose + glc D p D-Glucose | periplasm | 3.2.1.108, 3.2.1.23 | WP_004090525 | -
asp L c→fum c+nh4 c | asp L c L-Aspartate -> fum c Fumarate + nh4 c Ammonium | cytosol | 4.3.1.1 | WP_011098038 | -
h2o c+tmp c→h c+pppi c | tmp c Trimetaphosphate P3O9 + h2o c H2O H2O -> h c H+ + pppi c Inorganic triphosphate | cytosol | - | - | -
atp c+gdp c⇌adp c+gtp c | gdp c GDP C10H12N5O11P2 + atp c ATP C10H12N5O13P3 <-> adp c ADP C10H12N5O10P2 + gtp c GTP C10H12N5O14P3 | cytosol | 2.7.4.6 | WP_004089711 or WP_004089324 or WP_011098147 | -
murein3p3p p→2.0anhgm3p p | murein3p3p p Two linked disacharide tripeptide murein units (uncrosslinked, middle of chain) -> 2 anhgm3p p N-Acetyl-D-glucosamine(anhydrous)N-Acetylmuramyl-tripeptide | periplasm | - | WP_004085823 or WP_011097678 | -
h2o c+0.01pglyp BS c→pi c+0.01pgly BS c | 0.01 pglyp BS c Phosphatidylglycerophosphate B subtilis C3736H7172O1300P200 + h2o c H2O H2O -> pi c Phosphate + 0.01 pgly BS c Phosphatidylglycerol B subtils C3736H7272O1000P100 | cytosol | - | - | -
0.02pgly BS c→glyc c+0.01cdlp BS c | 0.02 pgly BS c Phosphatidylglycerol B subtils C3736H7272O1000P100 -> glyc c Glycerol + 0.01 cdlp BS c Cardiolipin B subtilis C7172H13744O1700P200 | cytosol | - | WP_004084639 | -
atp c+glyc c→adp c+glyc3p c+h c | glyc c Glycerol + atp c ATP C10H12N5O13P3 -> adp c ADP C10H12N5O10P2 + h c H+ + glyc3p c Glycerol 3-phosphate | cytosol | 2.7.1.30 | WP_004089511 | -
0.02pg LLA c⇌glyc c+0.01clpn LLA c | 0.02 pg LLA c Phospatidylglycerol Lactis specific <-> glyc c Glycerol + 0.01 clpn LLA c Cardiolipin lactis specific | cytosol | - | WP_004084639 | -
2.0gthrd e+h2o2 e⇌gthox e+2.0h2o e | h2o2 e Hydrogen peroxide + 2 gthrd e Reduced glutathione <-> gthox e Oxidized glutathione + 2 h2o e H2O H2O | extracellular space | 1.11.1.9 | WP_011097823 or WP_011097763 | -
gtp c+h2o c→gmp c+h c+ppi c | h2o c H2O H2O + gtp c GTP C10H12N5O14P3 -> h c H+ + gmp c GMP C10H12N5O8P + ppi c Diphosphate | cytosol | 3.6.1.8, 3.6.1.9 | WP_011097995 | -
h2o c+nmn c→pi c+rnam c | nmn c NMN C11H14N2O8P + h2o c H2O H2O -> pi c Phosphate + rnam c N Ribosylnicotinamide C11H15N2O5 | cytosol | 3.1.3.5 | - | -
asp L c+h2o c+o2 c→h2o2 c+nh4 c+oaa c | asp L c L-Aspartate + h2o c H2O H2O + o2 c O2 O2 -> h2o2 c Hydrogen peroxide + oaa c Oxaloacetate + nh4 c Ammonium | cytosol | 1.4.3.16, 1.4.3.2 | WP_004088215 or WP_004087672 | -
athr L c→acald c+gly c | athr L c L-Allo-threonine -> acald c Acetaldehyde + gly c Glycine | cytosol | - | WP_012382502 | -
dcacoa c+h2o c→coa c+dca c+h c | dcacoa c Decanoyl-CoA (n-C10:0CoA) + h2o c H2O H2O -> h c H+ + dca c Decanoate (n-C10:0) + coa c Coenzyme A | cytosol | 3.1.2.2 | WP_004089087 | -
ap5a c+h2o c→adp c+atp c+2.0h c | ap5a c P1,P5-Bis(5'-adenosyl) pentaphosphate + h2o c H2O H2O -> adp c ADP C10H12N5O10P2 + 2 h c H+ + atp c ATP C10H12N5O13P3 | cytosol | 3.6.1.61 | WP_004089022 | -
amp c+h2o c→adn c+pi c | amp c AMP C10H12N5O7P + h2o c H2O H2O -> pi c Phosphate + adn c Adenosine | cytosol | 3.1.3.5 | WP_118853430 | -
adn c+atp c→adp c+amp c+h c | adn c Adenosine + atp c ATP C10H12N5O13P3 -> amp c AMP C10H12N5O7P + adp c ADP C10H12N5O10P2 + h c H+ | cytosol | 2.7.1.20, 2.7.1.74 | WP_004089324 | -
9.8udpgal c+0.01LTAala LLA c→9.8h c+9.8udp c+0.01LTAAlaGal LLA c | 9.8 udpgal c UDPgalactose + 0.01 LTAala LLA c Lipoteichoic acid n16 with 038 ala substitutions -> 9.8 h c H+ + 0.01 LTAAlaGal LLA c Lipoteichoic acid n16 with 0 38 ala and 062 gal + 9.8 udp c UDP C9H11N2O12P2 | cytosol | - | - | -
h2o c+progly c→gly c+pro L c | progly c L-Prolinylglycine + h2o c H2O H2O -> pro L c L-Proline + gly c Glycine | cytosol | - | WP_014607712 | -
h2o c+suc6p c→pi c+sucr c | suc6p c Sucrose 6-phosphate + h2o c H2O H2O -> pi c Phosphate + sucr_c_Sucrose C12H22O11 | cytosol | 3.1.3.24 | - | -
sucr c⇌pala c | sucr_c_Sucrose C12H22O11 <-> pala c Palatinose C12H22O11 | cytosol | 5.4.99.11 | - | -
atp c+r1p c→adp c+h c+r15bp c | r1p c Alpha-D-Ribose 1-phosphate + atp c ATP C10H12N5O13P3 -> adp c ADP C10H12N5O10P2 + h c H+ + r15bp c D-Ribose 1,5-bisphosphate | cytosol | - | - | -
2oph c+0.5o2 c→2ohph c | 2oph c 2-Octaprenylphenol + 0.5 o2 c O2 O2 -> 2ohph c 2-Octaprenyl-6-hydroxyphenol | cytosol | - | WP_011098109 | -
h2o c+0.01pa LLA c→pi c+0.0112dgr LLA c | 0.01 pa LLA c Phosphatidic acid Lactis specific + h2o c H2O H2O -> pi c Phosphate + 0.01 12dgr LLA c 1 2 diacylglycerol lactis specific | cytosol | - | - | -
h2o p+murein5p5p p→ala D p+murein5p4p p | murein5p5p p Two linked disacharide pentapeptide murein units (uncrosslinked, middle of chain) + h2o p H2O H2O -> ala D p D-Alanine + murein5p4p p Two linked disacharide pentapeptide and tetrapeptide murein units (uncrosslinked, middle of chain) | periplasm | 3.4.16.4 | WP_011097870 | -
h2o p+murein5p4p p→ala D p+murein4p4p p | murein5p4p p Two linked disacharide pentapeptide and tetrapeptide murein units (uncrosslinked, middle of chain) + h2o p H2O H2O -> ala D p D-Alanine + murein4p4p p Two linked disacharide tetrapeptide murein units (uncrosslinked, middle of chain) | periplasm | 3.4.16.4 | WP_011097870 | -
murein4p4p p→2.0anhgm4p p | murein4p4p p Two linked disacharide tetrapeptide murein units (uncrosslinked, middle of chain) -> 2 anhgm4p p N-Acetyl-D-glucosamine(anhydrous)N-Acetylmuramyl-tetrapeptide | periplasm | - | WP_004085823 or WP_011097678 | -
anhgm4p p+h2o p→ala D p+anhgm3p p | h2o p H2O H2O + anhgm4p p N-Acetyl-D-glucosamine(anhydrous)N-Acetylmuramyl-tetrapeptide -> ala D p D-Alanine + anhgm3p p N-Acetyl-D-glucosamine(anhydrous)N-Acetylmuramyl-tripeptide | periplasm | - | - | -
arab D c⇌rbl D c | arab D c D Arabinose C5H10O5 <-> rbl D c D-Ribulose | cytosol | 5.3.1.3 | - | -
glyclt c+o2 c→glx c+h2o2 c | glyclt c Glycolate C2H3O3 + o2 c O2 O2 -> h2o2 c Hydrogen peroxide + glx c Glyoxylate | cytosol | 1.1.3.15 | WP_004089314 or WP_004090534 | -
man1p c⇌man6p c | man1p c D-Mannose 1-phosphate <-> man6p c D-Mannose 6-phosphate | cytosol | 5.4.2.8 | - | -
asp L c+o2 c→h c+h2o2 c+iasp c | asp L c L-Aspartate + o2 c O2 O2 -> h2o2 c Hydrogen peroxide + h c H+ + iasp c Iminoaspartate | cytosol | 1.4.3.16 | WP_004088215 or WP_004087672 | -
gtp c+3.0h2o c→for c+2.0h c+ppi c+25dhpp c | 3 h2o c H2O H2O + gtp c GTP C10H12N5O14P3 -> for c Formate + 2 h c H+ + ppi c Diphosphate + 25dhpp c 2 5 Diamino 6 hydroxy 4 5 phosphoribosylamino pyrimidine C9H14N5O8P | cytosol | - | WP_012382757 | -
dhor S c+q8 c→orot c+q8h2 c | dhor S c (S)-Dihydroorotate + q8 c Ubiquinone-8 -> q8h2 c Ubiquinol-8 + orot c Orotate C5H3N2O4 | cytosol | - | WP_004084759 | -
acser c+tsul c→ac c+scys L c | acser c O-Acetyl-L-serine + tsul c Thiosulfate -> ac c Acetate + scys L c S-Sulfo-L-cysteine | cytosol | 2.5.1.47 | WP_042466345 or WP_004090730 | -
h2o c+mi1p D c→inost c+pi c | h2o c H2O H2O + mi1p D c 1D-myo-Inositol 1-phosphate -> pi c Phosphate + inost c Myo-Inositol | cytosol | 3.1.3.25 | WP_004572927 | -
h2o c+occoa c→coa c+h c+octa c | occoa c Octanoyl-CoA (n-C8:0CoA) + h2o c H2O H2O -> octa c Octanoate (n-C8:0) + h c H+ + coa c Coenzyme A | cytosol | - | WP_004089087 | -
ddcacoa c+h2o c→coa c+ddca c+h c | ddcacoa c Dodecanoyl-CoA (n-C12:0CoA) + h2o c H2O H2O -> h c H+ + ddca c Dodecanoate (n-C12:0) + coa c Coenzyme A | cytosol | 3.1.2.2 | WP_004089087 | -
h2o c+sl26da c→26dap LL c+succ c | sl26da c N-Succinyl-LL-2,6-diaminoheptanedioate + h2o c H2O H2O -> 26dap LL c LL-2,6-Diaminoheptanedioate + succ c Succinate | cytosol | 3.5.1.18 | WP_004090456 | -
26dap LL c⇌26dap M c | 26dap LL c LL-2,6-Diaminoheptanedioate <-> 26dap M c Meso-2,6-Diaminoheptanedioate | cytosol | 5.1.1.7 | WP_004087571 | -
26dap M c+atp c+uamag c→adp c+h c+pi c+ugmd c | 26dap M c Meso-2,6-Diaminoheptanedioate + atp c ATP C10H12N5O13P3 + uamag c UDP-N-acetylmuramoyl-L-alanyl-D-glutamate -> pi c Phosphate + adp c ADP C10H12N5O10P2 + h c H+ + ugmd c UDP-N-acetylmuramoyl-L-alanyl-D-gamma-glutamyl-meso-2,6-diaminopimelate | cytosol | 6.3.2.13 | WP_004089618 | -
LalaDgluMdapDala p+h2o p→LalaDgluMdap p+ala D p | LalaDgluMdapDala p L-alanine-D-glutamate-meso-2,6-diaminoheptanedioate-D-alanine + h2o p H2O H2O -> ala D p D-Alanine + LalaDgluMdap p L-alanine-D-glutamate-meso-2,6-diaminoheptanedioate | periplasm | - | - | -
23dhmb c→3mob c+h2o c | 23dhmb c (R)-2,3-Dihydroxy-3-methylbutanoate -> 3mob c 3-Methyl-2-oxobutanoate + h2o c H2O H2O | cytosol | 4.2.1.9 | WP_004089938 or WP_004084687 | -
dsbcox p+2.0gthrd p→dsbcrd p+gthox p | 2 gthrd p Reduced glutathione + dsbcox p Protein disulfide isomerase II (oxidized) -> dsbcrd p Protein disulfide isomerase II (reduced) + gthox p Oxidized glutathione | periplasm | - | WP_011097831 | -
asp L c+q8 c→h c+iasp c+q8h2 c | asp L c L-Aspartate + q8 c Ubiquinone-8 -> h c H+ + q8h2 c Ubiquinol-8 + iasp c Iminoaspartate | cytosol | - | WP_004088215 or WP_004087672 | -
h2o c+o2 c+pyam5p c→h2o2 c+nh4 c+pydx5p c | pyam5p c Pyridoxamine 5'-phosphate + h2o c H2O H2O + o2 c O2 O2 -> h2o2 c Hydrogen peroxide + pydx5p c Pyridoxal 5'-phosphate + nh4 c Ammonium | cytosol | 1.4.3.5 | WP_004090977 | -
d5kgp c→dhap c+msa c | d5kgp c 2-Deoxy-5-keto-D-gluconic acid 6-phosphate -> dhap c Dihydroxyacetone phosphate + msa c Malonate semialdehyde | cytosol | 4.1.2.29 | - | -
alltn c+h2o c→alltt c+h c | alltn c Allantoin + h2o c H2O H2O -> h c H+ + alltt c Allantoate | cytosol | 3.5.2.5 | WP_011097722 | -
amp c+gtp c⇌adp c+gdp c | amp c AMP C10H12N5O7P + gtp c GTP C10H12N5O14P3 <-> adp c ADP C10H12N5O10P2 + gdp c GDP C10H12N5O11P2 | cytosol | 2.7.4.4, 2.7.4.10 | WP_004089324 | -
atp c+hom L c→adp c+h c+phom c | hom L c L-Homoserine + atp c ATP C10H12N5O13P3 -> adp c ADP C10H12N5O10P2 + h c H+ + phom c O-Phospho-L-homoserine | cytosol | 2.7.1.39 | WP_011097509 | -
h2o c+phom c→pi c+thr L c | phom c O-Phospho-L-homoserine + h2o c H2O H2O -> pi c Phosphate + thr L c L-Threonine | cytosol | 4.2.3.1 | WP_011097683 | -
thr L c→acald c+gly c | thr L c L-Threonine -> acald c Acetaldehyde + gly c Glycine | cytosol | 4.1.2.5, 4.1.2.48 | WP_012382502 | -
thr L c→2obut c+nh4 c | thr L c L-Threonine -> 2obut c 2-Oxobutanoate + nh4 c Ammonium | cytosol | 4.3.1.19 | WP_011097867 or WP_004088203 | -
atp c+thr L c+trnathr c→amp c+ppi c+thrtrna c | thr L c L-Threonine + atp c ATP C10H12N5O13P3 + trnathr c TRNA(Thr) -> amp c AMP C10H12N5O7P + ppi c Diphosphate + thrtrna c L-Threonyl-tRNA(Thr) | cytosol | 6.1.1.3 | WP_157998265 | -
atp c+udcp c→adp c+h c+udcpp c | udcp c Undecaprenol + atp c ATP C10H12N5O13P3 -> adp c ADP C10H12N5O10P2 + h c H+ + udcpp c Undecaprenyl phosphate | cytosol | - | WP_004090354 | -
udcpp c+udpLa4fn c→uLa4fn c+udp c | udcpp c Undecaprenyl phosphate + udpLa4fn c Uridine 5''-diphospho-{beta}-4-deoxy-4-formamido-L-arabinose -> uLa4fn c Undecaprenyl phosphate-4-amino-4-formyl-L-arabinose + udp c UDP C9H11N2O12P2 | cytosol | - | WP_011097720 | -
h2o c+uLa4fn c→for c+uLa4n c | uLa4fn c Undecaprenyl phosphate-4-amino-4-formyl-L-arabinose + h2o c H2O H2O -> for c Formate + uLa4n c Undecaprenyl phosphate-4-amino-4-deoxy-L-arabinose | cytosol | - | - | -
udcpp c+ugmda c→uagmda c+ump c | udcpp c Undecaprenyl phosphate + ugmda c UDP-N-acetylmuramoyl-L-alanyl-D-glutamyl-meso-2,6-diaminopimeloyl-D-alanyl-D-alanine -> uagmda c Undecaprenyl-diphospho-N-acetylmuramoyl-L-alanyl-D-glutamyl-meso-2,6-diaminopimeloyl-D-alanyl-D-alanine + ump c UMP C9H11N2O9P | cytosol | 2.7.8.13 | WP_011098240 | -
murein4px4p4p p→anhgm4p p+murein4px4p p | murein4px4p4p p Three disacharide linked murein units (tetrapeptide crosslinked tetrapeptide (A2pm->D-ala), one uncrosslinked tetrapaptide) (middle of chain) -> murein4px4p p Two disacharide linked murein units, tetrapeptide corsslinked tetrapeptide (A2pm->D-ala) (middle of chain) + anhgm4p p N-Acetyl-D-glucosamine(anhydrous)N-Acetylmuramyl-tetrapeptide | periplasm | - | WP_004085823 or WP_011097678 | -
gthrd p+h2o p→cgly p+glu L p | gthrd p Reduced glutathione + h2o p H2O H2O -> cgly p Cys Gly C5H10N2O3S + glu L p L-Glutamate | periplasm | 3.4.19.13 | WP_038231892 | -
h2o c+0.0112dag3p BS c→pi c+0.0112dgr BS c | 0.01 12dag3p BS c 1 2 diacyl sn glycerol 3 phosphate C3436H6572O800P100 + h2o c H2O H2O -> pi c Phosphate + 0.01 12dgr BS c 1 2 diacylglycerol C3436H6672O500 | cytosol | - | - | -
2pg c⇌3pg c | 2pg c D-Glycerate 2-phosphate <-> 3pg c 3-Phospho-D-glycerate | cytosol | 5.4.2.1, 5.4.2.12, 5.4.2.11 | WP_004086643 | -
murein5p5p5p p→2.0ala D p+murein5px4px4p p | murein5p5p5p p Three linked disacharide pentapeptide murein units (uncrosslinked, middle of chain) -> 2 ala D p D-Alanine + murein5px4px4p p Three disacharide linked murein units (pentapeptide crosslinked tetrapeptide (A2pm->D-ala) tetrapeptide corsslinked tetrapeptide (A2pm->D-ala)) (middle of chain) | periplasm | - | WP_011097671 or WP_004087780 or WP_004088288 or WP_080502611 | -
h2o p+murein5px4px4p p→ala D p+murein4px4px4p p | murein5px4px4p p Three disacharide linked murein units (pentapeptide crosslinked tetrapeptide (A2pm->D-ala) tetrapeptide corsslinked tetrapeptide (A2pm->D-ala)) (middle of chain) + h2o p H2O H2O -> ala D p D-Alanine + murein4px4px4p p Three disacharide linked murein units (tetrapeptide crosslinked tetrapeptide (A2pm->D-ala) & tetrapeptide corsslinked tetrapeptide (A2pm->D-ala)) (middle of chain) | periplasm | 3.4.16.4 | WP_011097870 | -
etha c→acald c+nh4 c | etha c Ethanolamine -> acald c Acetaldehyde + nh4 c Ammonium | cytosol | 4.3.1.7 | - | -
h2o c+0.01pgp LLA c→pi c+0.01pg LLA c | 0.01 pgp LLA c Phosphatidylglycerophosphate lactis specific + h2o c H2O H2O -> pi c Phosphate + 0.01 pg LLA c Phospatidylglycerol Lactis specific | cytosol | - | - | -
lystrna c+0.01pg LLA c→trnalys c+0.01lyspg LLA c | lystrna c L-Lysine-tRNA (Lys) + 0.01 pg LLA c Phospatidylglycerol Lactis specific -> trnalys c TRNA(Lys) + 0.01 lyspg LLA c 1 lysyl phosphatidyl glycerol lactis specific | cytosol | - | - | -
atp c+lys L c+trnalys c→amp c+lystrna c+ppi c | trnalys c TRNA(Lys) + lys L c L-Lysine + atp c ATP C10H12N5O13P3 -> amp c AMP C10H12N5O7P + ppi c Diphosphate + lystrna c L-Lysine-tRNA (Lys) | cytosol | 6.1.1.6 | WP_012382731 | -
atp c+xylu D c→adp c+h c+xu5p D c | xylu D c D-Xylulose + atp c ATP C10H12N5O13P3 -> adp c ADP C10H12N5O10P2 + h c H+ + xu5p D c D-Xylulose 5-phosphate | cytosol | 2.7.1.17 | WP_004089511 | -
h2o c+lcts c→gal c+glc D c | lcts c Lactose C12H22O11 + h2o c H2O H2O -> gal c D-Galactose + glc D c D-Glucose | cytosol | 3.2.1.108, 3.2.1.23 | WP_004090525 | -
atp c+glc D c→adp c+g6p c+h c | glc D c D-Glucose + atp c ATP C10H12N5O13P3 -> adp c ADP C10H12N5O10P2 + h c H+ + g6p c D-Glucose 6-phosphate | cytosol | 2.7.1.2, 2.7.1.1 | WP_012382458 or WP_011098041 | -
g1p c⇌g6p c | g1p c D-Glucose 1-phosphate <-> g6p c D-Glucose 6-phosphate | cytosol | 5.4.2.8, 5.4.2.5, 5.4.2.2 | WP_049767183 or WP_004085832 | -
23dhbzs c+h2o c→23dhb c+ser L c | 23dhbzs c 2,3-dihydroxybenzoylserine + h2o c H2O H2O -> 23dhb c 2,3-Dihydroxybenzoate + ser L c L-Serine | cytosol | - | - | -
atp c+ser L c+trnasecys c→amp c+ppi c+sertrna sec c | ser L c L-Serine + trnasecys c TRNA(SeCys) + atp c ATP C10H12N5O13P3 -> amp c AMP C10H12N5O7P + ppi c Diphosphate + sertrna sec c L-Seryl-tRNA(Sec) | cytosol | 6.1.1.11 | WP_004083792 | -
atp c+ser L c+trnaser c→amp c+ppi c+sertrna c | trnaser c TRNA(Ser) + ser L c L-Serine + atp c ATP C10H12N5O13P3 -> amp c AMP C10H12N5O7P + sertrna c L-Seryl-tRNA(Ser) + ppi c Diphosphate | cytosol | 6.1.1.11 | WP_004083792 | -
anhgm4p c+h2o c→acgam c+anhm4p c | anhgm4p c N-Acetyl-D-glucosamine(anhydrous)N-Acetylmuramyl-tetrapeptide + h2o c H2O H2O -> acgam c N-Acetyl-D-glucosamine + anhm4p c 1,6-anhydrous-N-Acetylmuramyl-tetrapeptide | cytosol | - | WP_004088857 | -
cgly c+h2o c→cys L c+gly c | cgly c Cys Gly C5H10N2O3S + h2o c H2O H2O -> gly c Glycine + cys L c L-Cysteine | cytosol | 3.4.13.18, 3.4.11.2, 3.4.11.1, 3.4.11.23 | WP_014607712 | -
h2o c+nmn c→h c+ncam c+r5p c | nmn c NMN C11H14N2O8P + h2o c H2O H2O -> ncam c Nicotinamide + r5p c Alpha-D-Ribose 5-phosphate + h c H+ | cytosol | 3.2.2.14 | - | -
murein5p5p p→ala D p+murein5px4p p | murein5p5p p Two linked disacharide pentapeptide murein units (uncrosslinked, middle of chain) -> ala D p D-Alanine + murein5px4p p Two disacharide linked murein units, pentapeptide crosslinked tetrapeptide (A2pm->D-ala) (middle of chain) | periplasm | - | WP_011097671 or WP_004087780 or WP_080502611 or WP_004088288 | -
h2o p+murein5px4p p→ala D p+murein4px4p p | murein5px4p p Two disacharide linked murein units, pentapeptide crosslinked tetrapeptide (A2pm->D-ala) (middle of chain) + h2o p H2O H2O -> ala D p D-Alanine + murein4px4p p Two disacharide linked murein units, tetrapeptide corsslinked tetrapeptide (A2pm->D-ala) (middle of chain) | periplasm | 3.4.16.4 | WP_011097870 | -
ap4a c+h2o c→2.0adp c+2.0h c | h2o c H2O H2O + ap4a c P1,P4-Bis(5'-adenosyl) tetraphosphate -> 2 adp c ADP C10H12N5O10P2 + 2 h c H+ | cytosol | 3.6.1.41 | WP_004089022 | -
amp c+atp c⇌2.0adp c | amp c AMP C10H12N5O7P + atp c ATP C10H12N5O13P3 <-> 2 adp c ADP C10H12N5O10P2 | cytosol | 2.7.4.3 | WP_004089324 | -
3c2hmp c⇌2ippm c+h2o c | 3c2hmp c 3-Carboxy-2-hydroxy-4-methylpentanoate <-> 2ippm c 2-Isopropylmaleate + h2o c H2O H2O | cytosol | 4.2.1.33 | WP_004091187 and WP_004089811 | -
h2o c+hibcoa c→coa c+2.0h c+3hmp c | h2o c H2O H2O + hibcoa c S 3 Hydroxyisobutyryl CoA C25H38N7O18P3S -> 2 h c H+ + 3hmp c 3-Hydroxy-2-methylpropanoate + coa c Coenzyme A | cytosol | 3.1.2.4 | - | -
atp c+gtp c→amp c+gdptp c+h c | atp c ATP C10H12N5O13P3 + gtp c GTP C10H12N5O14P3 -> amp c AMP C10H12N5O7P + gdptp c Guanosine 3'-diphosphate 5'-triphosphate + h c H+ | cytosol | 2.7.6.5 | WP_004089406 or WP_004090108 | -
gdptp c+h2o c→h c+pi c+ppgpp c | gdptp c Guanosine 3'-diphosphate 5'-triphosphate + h2o c H2O H2O -> pi c Phosphate + ppgpp c Guanosine 3',5'-bis(diphosphate) + h c H+ | cytosol | 3.6.1.11, 3.6.1.40 | WP_004088687 | -
h2o c+ppgpp c→gdp c+ppi c | ppgpp c Guanosine 3',5'-bis(diphosphate) + h2o c H2O H2O -> gdp c GDP C10H12N5O11P2 + ppi c Diphosphate | cytosol | 3.1.7.2 | WP_004089406 or WP_004090108 | -
5d4dglcr c→pyr c+2h3opp c | 5d4dglcr c 5 Dehydro 4 deoxy D glucarate C6H6O7 -> 2h3opp c 2 Hydroxy 3 oxopropanoate C3H3O4 + pyr c Pyruvate | cytosol | 4.1.2.20 | - | -
murein5p5p p→alaala p+murein5px3p p | murein5p5p p Two linked disacharide pentapeptide murein units (uncrosslinked, middle of chain) -> alaala p D-Alanyl-D-alanine + murein5px3p p Two disacharide linked murein units, pentapeptide corsslinked tripeptide (A2pm->A2pm) (middle of chain) | periplasm | - | WP_080502611 or WP_004088288 | -
h2o c+frmd c→for c+nh4 c | frmd c Formamide + h2o c H2O H2O -> for c Formate + nh4 c Ammonium | cytosol | 3.5.1.49 | - | -
2400.0cdpglyc c+d12dg BS c→2400.0cmp c+2400.0h c+lipo4 24 BS c | 2400 cdpglyc c CDPglycerol C12H19N3O13P2 + d12dg BS c Diglucosyl 1 2 diacylglycerol C4636H8672O1500 -> 2400 h c H+ + 2400 cmp c CMP C9H12N3O8P + lipo4 24 BS c Lipoteichoic acid n24 linked unsubstituted C11836H23072O13500P2400 | cytosol | - | - | -
h2o c+tdecoa c→coa c+h c+ttdcea c | tdecoa c Tetradecenoyl-CoA (n-C14:1CoA) + h2o c H2O H2O -> h c H+ + ttdcea c Tetradecenoate (n-C14:1) + coa c Coenzyme A | cytosol | - | WP_004089087 | -
atp c+h2o c→amp c+h c+ppi c | atp c ATP C10H12N5O13P3 + h2o c H2O H2O -> amp c AMP C10H12N5O7P + h c H+ + ppi c Diphosphate | cytosol | 3.6.1.8, 3.6.1.9 | WP_011097995 | -
h2o p+murein5p3p p→ala D p+murein4p3p p | murein5p3p p Two linked disacharide pentapeptide and tripeptide murein units (uncrosslinked, middle of chain) + h2o p H2O H2O -> ala D p D-Alanine + murein4p3p p Two linked disacharide tetrapeptide and tripeptide murein units (uncrosslinked, middle of chain) | periplasm | 3.4.16.4 | WP_011097870 | -
murein4p3p p→anhgm3p p+anhgm4p p | murein4p3p p Two linked disacharide tetrapeptide and tripeptide murein units (uncrosslinked, middle of chain) -> anhgm3p p N-Acetyl-D-glucosamine(anhydrous)N-Acetylmuramyl-tripeptide + anhgm4p p N-Acetyl-D-glucosamine(anhydrous)N-Acetylmuramyl-tetrapeptide | periplasm | - | WP_004085823 or WP_011097678 | -
atp c+gdp c→amp c+h c+ppgpp c | gdp c GDP C10H12N5O11P2 + atp c ATP C10H12N5O13P3 -> amp c AMP C10H12N5O7P + ppgpp c Guanosine 3',5'-bis(diphosphate) + h c H+ | cytosol | 2.7.6.5 | WP_004089406 or WP_004090108 | -
ditp c+h2o c→dimp c+h c+ppi c | ditp c DITP(4-) + h2o c H2O H2O -> h c H+ + dimp c DIMP C10H12N4O7P + ppi c Diphosphate | cytosol | 3.6.1.66 | WP_014607501 | -
dimp c+h2o c→din c+pi c | dimp c DIMP C10H12N4O7P + h2o c H2O H2O -> pi c Phosphate + din c Deoxyinosine | cytosol | - | WP_118853430 | -
h2o c+lgt S c→gthrd c+h c+lac D c | lgt S c (R)-S-Lactoylglutathione + h2o c H2O H2O -> h c H+ + lac D c D-Lactate + gthrd c Reduced glutathione | cytosol | 3.1.2.6 | WP_004088475 | -
h2o c+stcoa c→coa c+h c+ocdca c | stcoa c Stearoyl-CoA (n-C18:0CoA) + h2o c H2O H2O -> h c H+ + ocdca c Octadecanoate (n-C18:0) + coa c Coenzyme A | cytosol | 3.1.2.2 | WP_004089087 | -
atp c+fru c→adp c+f6p c+h c | fru c D-Fructose + atp c ATP C10H12N5O13P3 -> adp c ADP C10H12N5O10P2 + h c H+ + f6p c D-Fructose 6-phosphate | cytosol | 2.7.1.1, 2.7.1.4 | WP_004083608 | -
atp c+2ahhmp c→amp c+h c+2ahhmd c | 2ahhmp c 2 Amino 4 hydroxy 6 hydroxymethyl 7 8 dihydropteridine C7H9N5O2 + atp c ATP C10H12N5O13P3 -> amp c AMP C10H12N5O7P + h c H+ + 2ahhmd c 2 Amino 4 hydroxy 6 hydroxymethyl 7 8 dihydropteridine diphosphate C7H8N5O8P2 | cytosol | - | WP_004088581 | -
4abz c+2ahhmd c→dhpt c+ppi c | 4abz c 4-Aminobenzoate + 2ahhmd c 2 Amino 4 hydroxy 6 hydroxymethyl 7 8 dihydropteridine diphosphate C7H8N5O8P2 -> dhpt c Dihydropteroate + ppi c Diphosphate | cytosol | 2.5.1.15 | WP_012382549 | -
gp4g c+h2o c→2.0gdp c+2.0h c | gp4g c P1,P4-Bis(5'-guanosyl) tetraphosphate + h2o c H2O H2O -> 2 gdp c GDP C10H12N5O11P2 + 2 h c H+ | cytosol | - | WP_004089022 | -
clpn140 p+h2o p→h p+pa140 p+pg140 p | clpn140 p Cardiolipin (tetratetradecanoyl, n-C14:0) + h2o p H2O H2O -> pa140 p 1,2-ditetradecanoyl-sn-glycerol 3-phosphate + pg140 p Phosphatidylglycerol (ditetradecanoyl, n-C14:0) + h p H+ | periplasm | - | - | -
2.0pg140 p⇌clpn140 p+glyc p | 2 pg140 p Phosphatidylglycerol (ditetradecanoyl, n-C14:0) <-> clpn140 p Cardiolipin (tetratetradecanoyl, n-C14:0) + glyc p Glycerol | periplasm | - | WP_004084639 | -
2.0pg161 p⇌clpn161 p+glyc p | 2 pg161 p Phosphatidylglycerol (dihexadec-9-enoyl, n-C16:1) <-> glyc p Glycerol + clpn161 p Cardiolipin (tetrahexadec-9-enoyl, n-C16:1) | periplasm | - | WP_004084639 | -
clpn161 p+h2o p→h p+pa161 p+pg161 p | h2o p H2O H2O + clpn161 p Cardiolipin (tetrahexadec-9-enoyl, n-C16:1) -> pg161 p Phosphatidylglycerol (dihexadec-9-enoyl, n-C16:1) + pa161 p 1,2-dihexadec-9-enoyl-sn-glycerol 3-phosphate + h p H+ | periplasm | - | - | -
2.0pg180 p⇌clpn180 p+glyc p | 2 pg180 p Phosphatidylglycerol (dioctadecanoyl, n-C18:0) <-> clpn180 p Cardiolipin (tetraoctadecanoyl, n-C18:0) + glyc p Glycerol | periplasm | - | WP_004084639 | -
clpn180 p+h2o p→h p+pa180 p+pg180 p | clpn180 p Cardiolipin (tetraoctadecanoyl, n-C18:0) + h2o p H2O H2O -> pa180 p 1,2-dioctadecanoyl-sn-glycerol 3-phosphate + h p H+ + pg180 p Phosphatidylglycerol (dioctadecanoyl, n-C18:0) | periplasm | - | - | -
2.0pg181 p⇌clpn181 p+glyc p | 2 pg181 p Phosphatidylglycerol (dioctadec-11-enoyl, n-C18:1) <-> clpn181 p Cardiolipin (tetraoctadec-11-enoyl, n-C18:1) + glyc p Glycerol | periplasm | - | WP_004084639 | -
clpn181 p+h2o p→h p+pa181 p+pg181 p | clpn181 p Cardiolipin (tetraoctadec-11-enoyl, n-C18:1) + h2o p H2O H2O -> pg181 p Phosphatidylglycerol (dioctadec-11-enoyl, n-C18:1) + pa181 p 1,2-dioctadec-11-enoyl-sn-glycerol 3-phosphate + h p H+ | periplasm | - | - | -
2.0pg120 p⇌clpn120 p+glyc p | 2 pg120 p Phosphatidylglycerol (didodecanoyl, n-C12:0) <-> clpn120 p Cardiolipin (tetradodecanoyl, n-C12:0) + glyc p Glycerol | periplasm | - | WP_004084639 | -
clpn120 p+h2o p→h p+pa120 p+pg120 p | h2o p H2O H2O + clpn120 p Cardiolipin (tetradodecanoyl, n-C12:0) -> pa120 p 1,2-didodecanoyl-sn-glycerol 3-phosphate + h p H+ + pg120 p Phosphatidylglycerol (didodecanoyl, n-C12:0) | periplasm | - | - | -
2.0pg160 p⇌clpn160 p+glyc p | 2 pg160 p Phosphatidylglycerol (dihexadecanoyl, n-C16:0) <-> clpn160 p Cardiolipin (tetrahexadecanoyl, n-C16:0) + glyc p Glycerol | periplasm | - | WP_004084639 | -
clpn160 p+h2o p→h p+pa160 p+pg160 p | clpn160 p Cardiolipin (tetrahexadecanoyl, n-C16:0) + h2o p H2O H2O -> pg160 p Phosphatidylglycerol (dihexadecanoyl, n-C16:0) + h p H+ + pa160 p 1,2-dihexadecanoyl-sn-glycerol 3-phosphate | periplasm | - | - | -
2.0pg141 p⇌clpn141 p+glyc p | 2 pg141 p Phosphatidylglycerol (ditetradec-7-enoyl, n-C14:1) <-> clpn141 p Cardiolipin (tetratetradec-7-enoyl, n-C14:1) + glyc p Glycerol | periplasm | - | WP_004084639 | -
clpn141 p+h2o p→h p+pa141 p+pg141 p | h2o p H2O H2O + clpn141 p Cardiolipin (tetratetradec-7-enoyl, n-C14:1) -> pa141 p 1,2-ditetradec-7-enoyl-sn-glycerol 3-phosphate + h p H+ + pg141 p Phosphatidylglycerol (ditetradec-7-enoyl, n-C14:1) | periplasm | - | - | -
dump c+h2o c→duri c+pi c | dump c DUMP C9H11N2O8P + h2o c H2O H2O -> pi c Phosphate + duri c Deoxyuridine | cytosol | 3.1.3.5, 3.1.3.89 | WP_118853430 | -
atp c+trnatyr c+tyr L c→amp c+ppi c+tyrtrna c | trnatyr c TRNA(Tyr) + tyr L c L-Tyrosine + atp c ATP C10H12N5O13P3 -> amp c AMP C10H12N5O7P + tyrtrna c L-Tyrosyl-tRNA(Tyr) + ppi c Diphosphate | cytosol | 6.1.1.1 | WP_004087286 | -
asp L c+atp c+trnaasp c→amp c+asptrna c+ppi c | trnaasp c TRNA(Asp) + asp L c L-Aspartate + atp c ATP C10H12N5O13P3 -> amp c AMP C10H12N5O7P + asptrna c L-Aspartyl-tRNA(Asp) + ppi c Diphosphate | cytosol | 6.1.1.12, 6.1.1.23 | WP_004088294 | -
atp c+dcmp c⇌adp c+dcdp c | dcmp c DCMP C9H12N3O7P + atp c ATP C10H12N5O13P3 <-> adp c ADP C10H12N5O10P2 + dcdp c DCDP C9H12N3O10P2 | cytosol | 2.7.4.25, 2.7.4.14, 2.7.4.13 | WP_004088168 | -
atp c+dcdp c⇌adp c+dctp c | dcdp c DCDP C9H12N3O10P2 + atp c ATP C10H12N5O13P3 <-> adp c ADP C10H12N5O10P2 + dctp c DCTP C9H12N3O13P3 | cytosol | 2.7.4.6 | WP_004089711 or WP_004089324 | -
dctp c+h2o c→dcmp c+h c+ppi c | dctp c DCTP C9H12N3O13P3 + h2o c H2O H2O -> dcmp c DCMP C9H12N3O7P + h c H+ + ppi c Diphosphate | cytosol | 3.6.1.9, 3.6.1.12, 3.6.1.65 | WP_011097995 | -
dcmp c+h2o c→dcyt c+pi c | dcmp c DCMP C9H12N3O7P + h2o c H2O H2O -> pi c Phosphate + dcyt c Deoxycytidine | cytosol | 3.1.3.5, 3.1.3.89 | WP_118853430 | -
lipidX c+u23ga c→h c+lipidAds c+udp c | u23ga c UDP-2,3-bis(3-hydroxytetradecanoyl)glucosamine + lipidX c 2,3-Bis(3-hydroxytetradecanoyl)-beta-D-glucosaminyl 1-phosphate -> lipidAds c Lipid A Disaccharide + h c H+ + udp c UDP C9H11N2O12P2 | cytosol | 2.4.1.182 | WP_165804213 | -
atp c+lipidAds c→adp c+h c+lipidA c | lipidAds c Lipid A Disaccharide + atp c ATP C10H12N5O13P3 -> adp c ADP C10H12N5O10P2 + h c H+ + lipidA c 2,3,2'3'-Tetrakis(beta-hydroxymyristoyl)-D-glucosaminyl-1,6-beta-D-glucosamine 1,4'-bisphosphate | cytosol | 2.7.1.130 | WP_011098206 | -
atp c+dump c→adp c+dudp c | dump c DUMP C9H11N2O8P + atp c ATP C10H12N5O13P3 -> adp c ADP C10H12N5O10P2 + dudp c DUDP C9H11N2O11P2 | cytosol | 2.7.4.4, 2.7.4.9, 2.7.4.13 | WP_004088168 or WP_004088756 | -
atp c+dudp c⇌adp c+dutp c | dudp c DUDP C9H11N2O11P2 + atp c ATP C10H12N5O13P3 <-> adp c ADP C10H12N5O10P2 + dutp c DUTP C9H11N2O14P3 | cytosol | 2.7.4.6 | WP_004089711 or WP_004089324 | -
dutp c+h2o c→dump c+h c+ppi c | dutp c DUTP C9H11N2O14P3 + h2o c H2O H2O -> h c H+ + dump c DUMP C9H11N2O8P + ppi c Diphosphate | cytosol | 3.6.1.9, 3.6.1.23 | WP_004089128 | -
atp c+dump c⇌adp c+dudp c | dump c DUMP C9H11N2O8P + atp c ATP C10H12N5O13P3 <-> adp c ADP C10H12N5O10P2 + dudp c DUDP C9H11N2O11P2 | cytosol | 2.7.4.4, 2.7.4.9, 2.7.4.13 | WP_004088756 | -
uaagmda c→h c+udcpdp c+peptido BS c | uaagmda c Undecaprenyl-diphospho-N-acetylmuramoyl-(N-acetylglucosamine)-L-ala-D-glu-meso-2,6-diaminopimeloyl-D-ala-D-ala -> peptido BS c Peptidoglycan subunit of Bacillus subtilis C40H62N8O21 + h c H+ + udcpdp c Undecaprenyl diphosphate | cytosol | - | - | -
h2o c+imp c→ins c+pi c | imp c IMP C10H11N4O8P + h2o c H2O H2O -> pi c Phosphate + ins c Inosine | cytosol | 3.1.3.99, 3.1.3.5 | WP_118853430 | -
atp c+dgmp c⇌adp c+dgdp c | dgmp c DGMP C10H12N5O7P + atp c ATP C10H12N5O13P3 <-> adp c ADP C10H12N5O10P2 + dgdp c DGDP C10H12N5O10P2 | cytosol | 2.7.4.8, 2.7.4.12, 2.7.4.13 | WP_004089638 | -
atp c+dgdp c⇌adp c+dgtp c | dgdp c DGDP C10H12N5O10P2 + atp c ATP C10H12N5O13P3 <-> adp c ADP C10H12N5O10P2 + dgtp c DGTP C10H12N5O13P3 | cytosol | 2.7.4.6 | WP_004089711 or WP_004089324 | -
dgtp c+h2o c→dgmp c+h c+ppi c | dgtp c DGTP C10H12N5O13P3 + h2o c H2O H2O -> h c H+ + ppi c Diphosphate + dgmp c DGMP C10H12N5O7P | cytosol | 3.6.1.9, 3.6.1.19 | WP_011097995 | -
dgmp c+h2o c→dgsn c+pi c | dgmp c DGMP C10H12N5O7P + h2o c H2O H2O -> pi c Phosphate + dgsn c Deoxyguanosine | cytosol | 3.1.3.5, 3.1.3.89 | WP_118853430 | -
atp c+idp c⇌adp c+itp c | idp c IDP C10H11N4O11P2 + atp c ATP C10H12N5O13P3 <-> adp c ADP C10H12N5O10P2 + itp c ITP C10H11N4O14P3 | cytosol | 2.7.4.6 | WP_004089711 | -
amp c+itp c⇌adp c+idp c | amp c AMP C10H12N5O7P + itp c ITP C10H11N4O14P3 <-> adp c ADP C10H12N5O10P2 + idp c IDP C10H11N4O11P2 | cytosol | - | WP_004089324 | -
h2o c+itp c→h c+imp c+ppi c | h2o c H2O H2O + itp c ITP C10H11N4O14P3 -> h c H+ + imp c IMP C10H11N4O8P + ppi c Diphosphate | cytosol | 3.6.1.8, 3.6.1.9 | WP_014607501 | -
asp L c+gtp c+imp c→dcamp c+gdp c+2.0h c+pi c | imp c IMP C10H11N4O8P + asp L c L-Aspartate + gtp c GTP C10H12N5O14P3 -> pi c Phosphate + gdp c GDP C10H12N5O11P2 + 2 h c H+ + dcamp c N6-(1,2-Dicarboxyethyl)-AMP | cytosol | 6.3.4.4 | WP_004087920 | -
atp c+trnaval c+val L c→amp c+ppi c+valtrna c | trnaval c TRNA(Val) + val L c L-Valine + atp c ATP C10H12N5O13P3 -> amp c AMP C10H12N5O7P + valtrna c L-Valyl-tRNA(Val) + ppi c Diphosphate | cytosol | 6.1.1.9 | WP_004089675 | -
h2o c+u23ga c→2.0h c+lipidX c+ump c | u23ga c UDP-2,3-bis(3-hydroxytetradecanoyl)glucosamine + h2o c H2O H2O -> 2 h c H+ + lipidX c 2,3-Bis(3-hydroxytetradecanoyl)-beta-D-glucosaminyl 1-phosphate + ump c UMP C9H11N2O9P | cytosol | 3.6.1.54 | WP_004090437 | -